KBase model GCF_000340885.1: Folate biosynthesis
Organism: Clostridium saccharoperbutylacetonicum N1-4(HMT)
15 reactions and 11 genes.
The model file names no subsystems; reactions are grouped by the subsystem or pathway that their identifiers have in BiGG, VMH, KEGG or MetaCyc, so a group may be only a fragment of its pathway.

- NADH + H+ + Dihydrobiopterin <=> NAD + Tetrahydrobiopterin in the cytosol. 5,6,7,8-tetrahydrobiopterin:NAD+ oxidoreductase (EC 1.5.1.34, 1.6.99.7), encoded by CSPA_RS20770 and CSPA_RS02245. KEGG R01793.
- NADPH + H+ + Dihydrobiopterin <=> NADP + Tetrahydrobiopterin in the cytosol. 5,6,7,8-tetrahydrobiopterin:NADP+ oxidoreductase (EC 1.5.1.34), encoded by CSPA_RS20770 and CSPA_RS02245. KEGG R01794.
- L-Glutamine + Chorismate <=> L-Glutamate + ADC in the cytosol. chorismate:L-glutamine aminotransferase (EC 2.6.1.85), encoded by CSPA_RS01580 or CSPA_RS14850 or CSPA_RS01585. KEGG R01716.
- ATP + L-Glutamate + Dihydropteroate => ADP + Phosphate + H+ + Dihydrofolate in the cytosol. 7,8-dihydropteroate:L-glutamate ligase (ADP-forming) (EC 6.3.2.12, 6.3.2.17), encoded by CSPA_RS17085. KEGG R02237.
- ATP + L-Glutamate + Tetrahydrofolate => ADP + Phosphate + H+ + THF-L-glutamate in the cytosol. Tetrahydrofolate:L-glutamate gamma-ligase (ADP-forming) (EC 6.3.2.17), encoded by CSPA_RS17085. KEGG R00942.
- ADC => Pyruvate + H+ + ABEE in the cytosol. 4-amino-4-deoxychorismate pyruvate-lyase (EC 4.1.3.38), encoded by CSPA_RS01590. KEGG R05553.
- ABEE + 2-Amino-4-hydroxy-6-hydroxymethyl-7-8-dihydropteridinediphosphate => PPi + H+ + Dihydropteroate in the cytosol. 2-amino-4-hydroxy-6-hydroxymethyl-7,8-dihydropteridine-diphosphate:4-aminobenzoate 2-amino-4-hydroxydihydropteridine-6-methenyltransferase (EC 2.5.1.15), encoded by CSPA_RS01270. KEGG R03067.
- ABEE + 6-hydroxymethyl dihydropterin <=> H2O + Dihydropteroate in the cytosol. 2-amino-4-hydroxy-6-hydroxymethyl-7,8-dihydropteridine:4-aminobenzoate 2-amino-4-hydroxydihydropteridine-6-methenyltransferase (EC 2.5.1.15), encoded by CSPA_RS01270. KEGG R03066.
- H2O + GTP => Formamidopyrimidine nucleoside triphosphate in the cytosol. GTP 8,9-hydrolase (EC 3.5.4.16), encoded by CSPA_RS16025. KEGG R00428.
- H2O + Formamidopyrimidine nucleoside triphosphate <=> Formate + H+ + 2,5-Diaminopyrimidine nucleoside triphosphate in the cytosol. formamidopyrimidine nucleoside triphosphate amidohydrolase (EC 3.5.4.16), encoded by CSPA_RS16025. KEGG R05046.
- 2,5-Diaminopyrimidine nucleoside triphosphate <=> 2,5-Diamino-6-(5'-triphosphoryl-3',4'-trihydroxy-2'-oxopentyl)- amino-4-oxopyrimidine in the cytosol. 2,5-Diaminopyrimidine nucleoside triphosphate mutase (EC 3.5.4.16), encoded by CSPA_RS16025. KEGG R05048.
- 2,5-Diamino-6-(5'-triphosphoryl-3',4'-trihydroxy-2'-oxopentyl)- amino-4-oxopyrimidine => H2O + 7,8-Dihydroneopterin 3'-triphosphate in the cytosol. 2-Amino-4-hydroxy-6-(erythro-1,2,3-trihydroxypropyl) dihydropteridine triphosphate hydrolase (EC 3.5.4.16), encoded by CSPA_RS16025. KEGG R04639.
- 3 H2O + 7,8-Dihydroneopterin 3'-triphosphate => 3 Phosphate + 3 H+ + Dihydroneopterin in the cytosol. 2-Amino-4-hydroxy-6-(erythro-1,2,3-trihydroxypropyl) dihydropteridine triphosphate phosphohydrolase (alkaline optimum) (EC 3.1.3.1), encoded by CSPA_RS01265. KEGG R04620.
- Dihydroneopterin <=> Glycolaldehyde + 6-hydroxymethyl dihydropterin in the cytosol. 2-amino-4-hydroxy-6-(D-erythro-1,2,3-trihydroxypropyl)-7,8-dihydropteridine glycolaldehyde-lyase (EC 4.1.2.25), encoded by CSPA_RS01275. KEGG R03504.
- ATP + 6-hydroxymethyl dihydropterin <=> AMP + H+ + 2-Amino-4-hydroxy-6-hydroxymethyl-7-8-dihydropteridinediphosphate in the cytosol. ATP:2-amino-4-hydroxy-6-hydroxymethyl-7,8-dihydropteridine 6'-pyrophosphotransferase (EC 2.7.6.3), encoded by CSPA_RS01275. KEGG R03503.